EMBL GEMs Oscillibacter ruminantium GH1: Amino acids and related molecules
Organism: Oscillibacter ruminantium GH1
9 reactions and 7 genes.
The model file names no subsystems; reactions are grouped by the subsystem or pathway that their identifiers have in BiGG, VMH, KEGG or MetaCyc, so a group may be only a fragment of its pathway.

- L-Glutamine + 5-[(5-phospho-1-deoxyribulos-1-ylamino)methylideneamino]-1-(5-phosphoribosyl)imidazole-4-carboxamide => 5-Amino-1-(5-Phospho-D-ribosyl)imidazole-4-carboxamide + D-erythro-1-(Imidazol-4-yl)glycerol 3-phosphate + L-Glutamate + 2 H+ in the cytosol. Imidazole glycerol 3 phosphate synthase (EC 2.4.2.-, 4.1.3.-, 4.3.2.), encoded by WP_040659076.1.
- D-erythro-1-(Imidazol-4-yl)glycerol 3-phosphate + H+ => H2O + 3-(Imidazol-4-yl)-2-oxopropyl phosphate in the cytosol. Imidazoleglycerol phosphate dehydratase (EC 4.2.1.19), encoded by WP_040659069.1.
- L-Glutamate + 3-(Imidazol-4-yl)-2-oxopropyl phosphate => 2-Oxoglutarate + H+ + L-Histidinol phosphate in the cytosol. Histidinol phosphate transaminase (EC 2.6.1.9), encoded by WP_040659071.1.
- N2-Acetyl-L-ornithine + L-Glutamate <=> N-Acetyl-L-glutamate + L Ornithine in the cytosol. Ornithine transacetylase (EC 2.3.1.35), encoded by WP_040661726.1.
- Carbamoyl phosphate + L Ornithine <=> L-Citrulline + H+ + Phosphate in the cytosol. Ornithine carbamoyltransferase (EC 2.1.3.3), encoded by WP_040662200.1.
- H2O + 4-Imidazolone-5-propanoate => N-Formimidoyl-L-glutamate in the cytosol. Imidazolonepropionase (EC 3.5.2, 3.5.2.7), encoded by WP_040658946.1.
- H+ + H2O + 1-(5-Phosphoribosyl)-AMP => 1-(5-Phosphoribosyl)-5-[(5-phosphoribosylamino)methylideneamino]imidazole-4-carboxamide in the cytosol. Phosphoribosyl AMP cyclohydrolase (EC 3.5.4.19), encoded by WP_040659078.1.
- H2O + S-Ribosyl-L-homocysteine => L-Homocysteine + D-Ribose in the cytosol. 5 deoxyribos 5 ylhomocysteinase (EC 4.4.1.21), no gene assigned.
- O-Succinyl-L-homoserine + Methanethiol => H+ + L-Methionine + Succinate in the cytosol. O succinylhomoserine lyase  methanethiol (EC 4.2.99.9), no gene assigned.